525263.3 (emmamglass/ProbioticsAndWomensHealth): Metabolism of xenobiotics by cytochrome P450
Organism: Corynebacterium lipophiloflavum DSM 44291
20 reactions and 5 genes.
The model file names no subsystems; reactions are grouped by the subsystem or pathway that their identifiers have in BiGG, VMH, KEGG or MetaCyc, so a group may be only a fragment of its pathway.
The model names genes by KEGG entries, such as csan:E3227_04495. These are probably homologs, not this organism's own genes.

- Chloral hydrate + NADH + H+ <-> Trichloroethanol + H2O + NAD in the cytosol. Trichloroethanol:NAD+ oxidoreductase (EC 1.1.1.1), encoded by csan:E3227_04495 or bxe:Bxe_B2518 or msm:MSMEG_6616 or cur:cu1829.
- 2,3-Epoxyaflatoxin B1 + GSH <-> Aflatoxin B1exo-8,9-epoxide-GSH in the cytosol. glutathione-S-transferase (EC 2.5.1.18), encoded by amon:H9L24_15370.
- 2,2-Dichlorooxirane + GSH <-> 2-(S-Glutathionyl)acetyl chloride + Cl- + H+ in the cytosol. 1,1-Dichloroethylene-Epoxide:Glutathione S-(Chloroepoxyethyl)Transferase [2-(S-Glutathionyl)Acetyl-Chloride-Forming] (EC 2.5.1.18), encoded by amon:H9L24_15370.
- TCE + GSH <-> DCVG + H+ + Cl- in the cytosol. Trichloroethene:Glutathione S-(1,2-Dichlorovinyl)Transferase (EC 2.5.1.18), encoded by amon:H9L24_15370.
- GSH + 2-(S-Glutathionyl)acetyl chloride <-> 2-(S-Glutathionyl)acetyl glutathione + H+ + Cl- in the cytosol. 2-(S-Glutathionyl)Acetyl-Chloride:Glutathione 2-(S-Glutathionyl)Acetyltransferase (EC 2.5.1.18), encoded by amon:H9L24_15370.
- Chloroacetyl chloride + GSH <-> S-(2-Chloroacetyl)glutathione + H+ + Cl- in the cytosol. Chloroacetyl-Chloride:Glutathione S-Chloroacetyltransferase (EC 2.5.1.18), encoded by amon:H9L24_15370.
- 1-Nitronaphthalene-5,6-oxide + GSH <-> 1-Nitro-5-hydroxy-6-glutathionyl-5,6-dihydronaphthalene in the cytosol. 1-Nitro-5-Hydroxy-6-Glutathionyl-5,6-Dihydronaphthalene Glutathione-Lyase (Epoxide-Forming) (EC 2.5.1.18), encoded by amon:H9L24_15370.
- 1-Nitronaphthalene-7,8-oxide + GSH <-> 1-Nitro-7-hydroxy-8-glutathionyl-7,8-dihydronaphthalene in the cytosol. 1-Nitro-7-Hydroxy-8-Glutathionyl-7,8-Dihydronaphthalene Glutathione-Lyase (Epoxide-Forming) (EC 2.5.1.18), encoded by amon:H9L24_15370.
- Bromobenzene-2,3-oxide + GSH <-> 2,3-Dihydro-2-S-glutathionyl-3-hydroxy bromobenzene in the cytosol. 2,3-Dihydro-2-S-Glutathionyl-3-Hydroxy Bromobenzene Glutathione-Lyase (Epoxide-Forming) (EC 2.5.1.18), encoded by amon:H9L24_15370.
- Benzo[a]pyrene-cis-7,8-dihydrodiol + GSH <-> 7,8-Dihydro-7-hydroxy-8-S-glutathionyl-benzo[a]pyrene + H2O in the cytosol. 7,8-dihydro-7-hydroxy-8-S-glutathionyl-benzo[a]pyrene hydrolase (EC 2.5.1.18), encoded by amon:H9L24_15370.
- (1S,2R)-Naphthalene epoxide + GSH <-> (1S)-Hydroxy-(2S)-glutathionyl-1,2-dihydronaphthalene in the cytosol. (1S)-Hydroxy-(2S)-Glutathionyl-1,2-Dihydronaphthalene Glutathione-Lyase (Epoxide-Forming) (EC 2.5.1.18), encoded by amon:H9L24_15370.
- 2,2-Dichloroacetaldehyde + GSH <-> S-(2,2-Dichloro-1-hydroxy)ethyl glutathione in the cytosol. S-(2,2-Dichloro-1-Hydroxy)Ethyl-Glutathione 2,2-Dichloroacetaldehyde-Lyase (Glutathione-Forming) (EC 2.5.1.18), encoded by amon:H9L24_15370.
- Benzo[a]pyrene-4,5-oxide + GSH <-> 4,5-Dihydro-4-hydroxy-5-S-glutathionyl-benzo[a]pyrene in the cytosol. 4,5-Dihydro-4-Hydroxy-5-S-Glutathionyl-Benzo[A]Pyrene Glutathione-Lyase (Epoxide-Forming) (EC 2.5.1.18), encoded by amon:H9L24_15370.
- 2-Bromoacetaldehyde + GSH <-> HBr + S-(Formylmethyl)glutathione + H+ in the cytosol. 2-Bromoacetaldehyde:Glutathione S-(Formylmethyl)Transferase (EC 2.5.1.18), encoded by amon:H9L24_15370.
- 1,2-Dibromoethane + GSH <-> Glutathione episulfonium ion + H+ + 2 HBr in the cytosol. 1,2-Dibromoethane:Glutathione Ethylenetransferase (EC 2.5.1.18), encoded by amon:H9L24_15370.
- GSH + (1S,2R)-Naphthalene epoxide <-> (1R)-Glutathionyl-(2R)-hydroxy-1,2-dihydronaphthalene in the cytosol. (1R)-Glutathionyl-(2R)-Hydroxy-1,2-Dihydronaphthalene Glutathione-Lyase (Epoxide-Forming) (EC 2.5.1.18), encoded by amon:H9L24_15370.
- Bromobenzene-3,4-oxide + GSH <-> 3,4-Dihydro-3-hydroxy-4-S-glutathionyl bromobenzene in the cytosol. 3,4-Dihydro-3-Hydroxy-4-S-Glutathionyl Bromobenzene Glutathione-Lyase (Epoxide-Forming) (EC 2.5.1.18), encoded by amon:H9L24_15370.
- GSH + 1-Nitronaphthalene-5,6-oxide <-> 1-Nitro-5-glutathionyl-6-hydroxy-5,6-dihydronaphthalene in the cytosol. 1-Nitro-5-Glutathionyl-6-Hydroxy-5,6-Dihydronaphthalene Glutathione-Lyase (Epoxide-Forming) (EC 2.5.1.18), encoded by amon:H9L24_15370.
- (1R,2S)-Naphthalene epoxide + GSH <-> (1R)-Hydroxy-(2R)-glutathionyl-1,2-dihydronaphthalene in the cytosol. (1R)-Hydroxy-(2R)-Glutathionyl-1,2-Dihydronaphthalene Glutathione-Lyase (Epoxide-Forming) (EC 2.5.1.18), encoded by amon:H9L24_15370.
- GSH + 1-Nitronaphthalene-7,8-oxide <-> 1-Nitro-7-glutathionyl-8-hydroxy-7,8-dihydronaphthalene in the cytosol. 1-Nitro-7-Glutathionyl-8-Hydroxy-7,8-Dihydronaphthalene Glutathione-Lyase (Epoxide-Forming) (EC 2.5.1.18), encoded by amon:H9L24_15370.